1A01 (sirno/niche_expansion_data): Valine, leucine, and isoleucine metabolism
Organism: an organism or community that the file does not name
16 reactions and 15 genes.
The model file names no subsystems; reactions are grouped by the subsystem or pathway that their identifiers have in BiGG, VMH, KEGG or MetaCyc, so a group may be only a fragment of its pathway.

1. Dihydroxy-acid dehydratase (2,3-dihydroxy-3-methylbutanoate), EC 4.2.1.9
   (R)-2,3-Dihydroxy-3-methylbutanoate → 3-Methyl-2-oxobutanoate + H2O  (cytosol)
   Genes: SEED_fig_666_1450_peg_1678

2. 2-isopropylmalate synthase, EC 2.3.3.13
   3-Methyl-2-oxobutanoate + Acetyl-CoA + H2O → 3-Carboxy-3-hydroxy-4-methylpentanoate + CoA + H+  (cytosol)
   Genes: SEED_fig_666_1450_peg_1585

3. 2-isopropylmalate hydratase, EC 4.2.1.33
   2-Isopropylmaleate + H2O ⇌ 3-Carboxy-3-hydroxy-4-methylpentanoate  (cytosol)
   Genes: SEED_fig_666_1450_peg_1587 and SEED_fig_666_1450_peg_1588

4. Valine transaminase, EC 2.6.1.6
   2-Oxoglutarate + L-Valine ⇌ 3-Methyl-2-oxobutanoate + L-Glutamate  (cytosol)
   Genes: SEED_fig_666_1450_peg_1677

5. Valine-pyruvate aminotransferase, EC 2.6.1.66
   3-Methyl-2-oxobutanoate + L-Alanine → Pyruvate + L-Valine  (cytosol)
   Genes: SEED_fig_666_1450_peg_1711

6. 2-aceto-2-hydroxybutanoate synthase, EC 2.2.1.6
   2-Oxobutanoate + H+ + Pyruvate → (S)-2-Aceto-2-hydroxybutanoate + CO2  (cytosol)
   Genes: SEED_fig_666_1450_peg_1576 or SEED_fig_666_1450_peg_3406 or (SEED_fig_666_1450_peg_1576 and SEED_fig_666_1450_peg_1577) or (SEED_fig_666_1450_peg_1675 and SEED_fig_666_1450_peg_1676)

7. Ketol-acid reductoisomerase (2-Acetolactate), EC 1.1.1.86
   (S)-2-Aceto-2-hydroxybutanoate + H+ + NADPH ⇌ (R)-2,3-Dihydroxy-3-methylpentanoate + NADP+  (cytosol)
   Genes: SEED_fig_666_1450_peg_959

8. Dihydroxy-acid dehydratase (2,3-dihydroxy-3-methylpentanoate), EC 4.2.1.9
   (R)-2,3-Dihydroxy-3-methylpentanoate → (S)-3-Methyl-2-oxopentanoate + H2O  (cytosol)
   Genes: SEED_fig_666_1450_peg_1678

9. Isoleucine transaminase, EC 2.6.1.42
   2-Oxoglutarate + L-Isoleucine ⇌ (S)-3-Methyl-2-oxopentanoate + L-Glutamate  (cytosol)
   Genes: SEED_fig_666_1450_peg_1677

10. Leucine transaminase (irreversible), EC 2.6.1.67
   4-Methyl-2-oxopentanoate + L-Glutamate → 2-Oxoglutarate + L-Leucine  (cytosol)
   Genes: SEED_fig_666_1450_peg_1677

11. Acetolactate synthase, EC 2.2.1.6
   H+ + 2 Pyruvate → (S)-2-Acetolactate + CO2  (cytosol)
   Genes: SEED_fig_666_1450_peg_1576 or SEED_fig_666_1450_peg_3406 or (SEED_fig_666_1450_peg_1576 and SEED_fig_666_1450_peg_1577) or (SEED_fig_666_1450_peg_1675 and SEED_fig_666_1450_peg_1676)

12. Ketol-acid reductoisomerase (2,3-dihydroxy-3-methylbutanoate), EC 1.1.1.86
   (R)-2,3-Dihydroxy-3-methylbutanoate + NADP+ ⇌ (S)-2-Acetolactate + H+ + NADPH  (cytosol)
   Genes: SEED_fig_666_1450_peg_959

13. 3-isopropylmalate dehydrogenase, EC 1.1.1.85
   3-Carboxy-2-hydroxy-4-methylpentanoate + NAD+ → 3-Carboxy-4-methyl-2-oxopentanoate + H+ + NADH  (cytosol)
   Genes: SEED_fig_666_1450_peg_1586

14. 2-Oxo-4-methyl-3-carboxypentanoate decarboxylation, EC 1.1.1.85
   3-Carboxy-4-methyl-2-oxopentanoate + H+ → 4-Methyl-2-oxopentanoate + CO2  (cytosol)
   Genes: SEED_fig_666_1450_peg_1586 (can also be spontaneous)

15. 3-isopropylmalate dehydratase, EC 4.2.1.33
   3-Carboxy-2-hydroxy-4-methylpentanoate ⇌ 2-Isopropylmaleate + H2O  (cytosol)
   Genes: SEED_fig_666_1450_peg_1587 and SEED_fig_666_1450_peg_1588

16. L-threonine deaminase, EC 4.3.1.19
   L-Threonine → 2-Oxobutanoate + Ammonium  (cytosol)
   Genes: SEED_fig_666_1450_peg_1679 or SEED_fig_666_1450_peg_304